Pathway: Tryptophan metabolism - Listeria monocytogenes NE dc2014
KEGG pathway lmok00380
Organism: Listeria monocytogenes NE dc2014 (Prokaryotes > Bacteria > Bacilli > Listeria)
Projected from a reference pathway through KEGG orthologs, so not all of it need apply to this organism.
Class: Metabolism > Amino acid metabolism

[Reactions]
  3-Hydroxyanthranilate => Cinnavalininate. 2 3-Hydroxyanthranilate + 4 Oxygen <=> Cinnavalininate + 2 Superoxide + 2 Hydrogen peroxide + 2 H+ (R02670, EC 1.11.1.6). Catalysed by catalase: CQ02_14265.
  2-Oxoadipate => Glutaryl-CoA. 2-Oxoadipate + CoA + NAD+ <=> Glutaryl-CoA + CO2 + NADH + H+ (R01933, EC 1.2.1.-). Catalysed by dihydrolipoyl dehydrogenase: CQ02_07045.
  Acetoacetyl-CoA => Acetyl-CoA. 2 Acetyl-CoA <=> CoA + Acetoacetyl-CoA (R00238, EC 2.3.1.9). Catalysed by acetyl-CoA C-acetyltransferase: CQ02_07265.
